Pathway: Metabolic pathways - Halomonas beimenensis (part 3 of 9)
KEGG pathway hbe01100
Organism: Halomonas beimenensis (Prokaryotes > Bacteria > other Gammaproteobacteria > Halomonas)
The steps and any description are KEGG's general ones. This genome's genes are matched to them by orthology.

Pyridoxal phosphate biosynthesis, erythrose-4P => pyridoxal-P (module M00124, complete in this genome):
7. Pyridoxine phosphate <=> Pyridoxal phosphate. Pyridoxine phosphate + Oxygen <=> Hydrogen peroxide + Pyridoxal phosphate (R00278, EC 1.4.3.5). Catalysed by pyridoxamine 5'-phosphate oxidase: pdxH (BEI_1806).

Betaine degradation, bacteria, betaine => pyruvate (module M00975, complete in this genome):
1. Betaine <=> N,N-Dimethylglycine. Betaine + NADH + H+ + Oxygen <=> N,N-Dimethylglycine + NAD+ + Formaldehyde + H2O (R13016, EC 1.14.13.251). Catalysed by glycine betaine monooxygenase A: BEI_0798; glycine betaine monooxygenase B: BEI_0799.
2. N,N-Dimethylglycine <=> Sarcosine. N,N-Dimethylglycine + 2 Oxidized ferredoxin + H2O <=> Sarcosine + Formaldehyde + 2 Reduced ferredoxin + 2 H+ (R13028, EC 1.5.7.3). Catalysed by N,N-dimethylglycine/sarcosine dehydrogenase: BEI_0788; N,N-dimethylglycine/sarcosine dehydrogenase ferredoxin subunit: BEI_0789; N,N-dimethylglycine/sarcosine catabolism electron transfer flavoprotein subunit alpha: fixB1 (BEI_0790); N,N-dimethylglycine/sarcosine catabolism electron transfer flavoprotein subunit beta: fixA1 (BEI_0791).
3. Sarcosine <=> Glycine. Sarcosine + H2O + Oxygen <=> Glycine + Formaldehyde + Hydrogen peroxide (R00610, EC 1.5.3.1). Catalysed by sarcosine oxidase, subunit alpha: soxA (BEI_0805); sarcosine oxidase, subunit beta: soxB (BEI_0803); sarcosine oxidase, subunit delta: soxD (BEI_0804); sarcosine oxidase, subunit gamma: soxG (BEI_0806). Alternatively: Sarcosine + Tetrahydrofolate + Oxygen <=> Glycine + 5,10-Methylenetetrahydrofolate + Hydrogen peroxide (R12967, EC 1.5.3.24). Catalysed by sarcosine oxidase, subunit alpha: soxA; sarcosine oxidase, subunit beta: soxB; sarcosine oxidase, subunit delta: soxD; sarcosine oxidase, subunit gamma: soxG. Alternatively: Sarcosine + 2 Oxidized ferredoxin + H2O <=> Glycine + Formaldehyde + 2 Reduced ferredoxin + 2 H+ (R13029, EC 1.5.7.3). Catalysed by N,N-dimethylglycine/sarcosine dehydrogenase: BEI_0788; N,N-dimethylglycine/sarcosine dehydrogenase ferredoxin subunit: BEI_0789; N,N-dimethylglycine/sarcosine catabolism electron transfer flavoprotein subunit alpha: fixB1; N,N-dimethylglycine/sarcosine catabolism electron transfer flavoprotein subunit beta: fixA1.
4. Glycine <=> L-Serine. 5,10-Methylenetetrahydrofolate + Glycine + H2O <=> Tetrahydrofolate + L-Serine (R00945, EC 2.1.2.1). Catalysed by glycine hydroxymethyltransferase: glyA1 (BEI_0802), glyA2 (BEI_2869).
5. L-Serine <=> Pyruvate. L-Serine <=> Pyruvate + Ammonia (R00220, EC 4.3.1.17, 4.3.1.19). Catalysed by L-serine dehydratase: BEI_0774; threonine dehydratase: BEI_0020, BEI_1363, BEI_2949.

UDP-MurNAc biosynthesis, Fru-6P => UDP-MurNAc (module M00995, complete in this genome):
1. D-Fructose 6-phosphate <=> D-Glucosamine 6-phosphate. L-Glutamine + D-Fructose 6-phosphate <=> L-Glutamate + D-Glucosamine 6-phosphate (R00768, EC 2.6.1.16). Catalysed by glutamine---fructose-6-phosphate transaminase (isomerizing): glmS (BEI_3763).
2. D-Glucosamine 6-phosphate <=> alpha-D-Glucosamine 1-phosphate. alpha-D-Glucosamine 1-phosphate <=> D-Glucosamine 6-phosphate (R02060, EC 5.4.2.10). Catalysed by phosphoglucosamine mutase: glmM (BEI_0179).
3. alpha-D-Glucosamine 1-phosphate <=> N-Acetyl-alpha-D-glucosamine 1-phosphate. Acetyl-CoA + alpha-D-Glucosamine 1-phosphate <=> CoA + N-Acetyl-alpha-D-glucosamine 1-phosphate (R05332, EC 2.3.1.157). Catalysed by bifunctional UDP-N-acetylglucosamine pyrophosphorylase / glucosamine-1-phosphate N-acetyltransferase: glmU (BEI_3764).
4. N-Acetyl-alpha-D-glucosamine 1-phosphate <=> UDP-N-acetyl-alpha-D-glucosamine. UTP + N-Acetyl-alpha-D-glucosamine 1-phosphate <=> Diphosphate + UDP-N-acetyl-alpha-D-glucosamine (R00416, EC 2.7.7.23). Catalysed by bifunctional UDP-N-acetylglucosamine pyrophosphorylase / glucosamine-1-phosphate N-acetyltransferase: glmU.
5. UDP-N-acetyl-alpha-D-glucosamine <=> UDP-N-acetyl-3-(1-carboxyvinyl)-D-glucosamine. Phosphoenolpyruvate + UDP-N-acetyl-alpha-D-glucosamine <=> UDP-N-acetyl-3-(1-carboxyvinyl)-D-glucosamine + Orthophosphate (R00660, EC 2.5.1.7). Catalysed by UDP-N-acetylglucosamine 1-carboxyvinyltransferase: murA (BEI_1183).
6. UDP-N-acetyl-3-(1-carboxyvinyl)-D-glucosamine <=> UDP-N-acetylmuramate. UDP-N-acetylmuramate + NAD+ <=> UDP-N-acetyl-3-(1-carboxyvinyl)-D-glucosamine + NADH + H+ (R03191, EC 1.3.1.98). Catalysed by UDP-N-acetylmuramate dehydrogenase: murB (BEI_1237). Alternatively: UDP-N-acetylmuramate + NADP+ <=> UDP-N-acetyl-3-(1-carboxyvinyl)-D-glucosamine + NADPH + H+ (R03192, EC 1.3.1.98). Catalysed by UDP-N-acetylmuramate dehydrogenase: murB.

Tryptophan biosynthesis, chorismate => tryptophan (module M00023, complete in this genome):
1. Chorismate <=> Anthranilate. Chorismate + Ammonia <=> Anthranilate + Pyruvate + H2O (R00985, EC 4.1.3.27). Catalysed by anthranilate synthase component I: trpE (BEI_0878); anthranilate synthase component II: trpG (BEI_0880). Alternatively: Chorismate + L-Glutamine <=> Anthranilate + Pyruvate + L-Glutamate (R00986, EC 4.1.3.27). Catalysed by anthranilate synthase component I: trpE; anthranilate synthase component II: trpG.
2. Anthranilate <=> N-(5-Phospho-D-ribosyl)anthranilate. N-(5-Phospho-D-ribosyl)anthranilate + Diphosphate <=> Anthranilate + 5-Phospho-alpha-D-ribose 1-diphosphate (R01073, EC 2.4.2.18). Catalysed by anthranilate phosphoribosyltransferase: trpD (BEI_0881).
3. N-(5-Phospho-D-ribosyl)anthranilate <=> 1-(2-Carboxyphenylamino)-1-deoxy-D-ribulose 5-phosphate (R03509, EC 5.3.1.24). Catalysed by phosphoribosylanthranilate isomerase: trpF (BEI_2117).
4. 1-(2-Carboxyphenylamino)-1-deoxy-D-ribulose 5-phosphate <=> Indoleglycerol phosphate. 1-(2-Carboxyphenylamino)-1-deoxy-D-ribulose 5-phosphate <=> Indoleglycerol phosphate + CO2 + H2O (R03508, EC 4.1.1.48). Catalysed by indole-3-glycerol phosphate synthase: trpC (BEI_0882).
5. Indoleglycerol phosphate <=> L-Tryptophan. L-Serine + Indoleglycerol phosphate <=> L-Tryptophan + D-Glyceraldehyde 3-phosphate + H2O (R02722, EC 4.2.1.20). Catalysed by tryptophan synthase alpha chain: trpA (BEI_2115); tryptophan synthase beta chain: trpB (BEI_2116), BEI_2668.

Ornithine biosynthesis, glutamate => ornithine (module M00028, complete in this genome):
1. L-Glutamate <=> N-Acetyl-L-glutamate. Acetyl-CoA + L-Glutamate <=> CoA + N-Acetyl-L-glutamate (R00259, EC 2.3.1.1). Catalysed by glutamate N-acetyltransferase / amino-acid N-acetyltransferase: argJ (BEI_1220); amino-acid N-acetyltransferase: argAB (BEI_3114).
2. N-Acetyl-L-glutamate <=> N-Acetyl-L-glutamate 5-phosphate. ATP + N-Acetyl-L-glutamate <=> ADP + N-Acetyl-L-glutamate 5-phosphate (R02649, EC 2.7.2.8). Catalysed by acetylglutamate kinase: argB (BEI_3246).
3. N-Acetyl-L-glutamate 5-phosphate <=> N-Acetyl-L-glutamate 5-semialdehyde. N-Acetyl-L-glutamate 5-semialdehyde + Orthophosphate + NADP+ <=> N-Acetyl-L-glutamate 5-phosphate + NADPH + H+ (R03443, EC 1.2.1.38). Catalysed by N-acetyl-gamma-glutamyl-phosphate reductase: argC (BEI_3786).
4. N-Acetyl-L-glutamate 5-semialdehyde <=> N-Acetylornithine. N-Acetylornithine + 2-Oxoglutarate <=> N-Acetyl-L-glutamate 5-semialdehyde + L-Glutamate (R02283, EC 2.6.1.11). Catalysed by acetylornithine/N-succinyldiaminopimelate aminotransferase: argD.
5. N-Acetylornithine <=> L-Ornithine. N-Acetylornithine + H2O <=> Acetate + L-Ornithine (R00669, EC 3.5.1.16). Catalysed by acetylornithine deacetylase: argE1 (BEI_2298), argE2 (BEI_2640), argE3 (BEI_2759), argE4 (BEI_2981). Alternatively: N-Acetylornithine + L-Glutamate <=> L-Ornithine + N-Acetyl-L-glutamate (R02282, EC 2.3.1.35). Catalysed by glutamate N-acetyltransferase / amino-acid N-acetyltransferase: argJ.

Glyoxylate cycle (module M00012, complete in this genome):
1. Acetyl-CoA + Oxaloacetate <=> Citrate. Reaction R00351 (BEI_2507, prpC), as in step 1 of module M00009.
2. Citrate <=> cis-Aconitate. Reaction R01325 (BEI_3232, acnB), as in step 2 of module M00009.
3. cis-Aconitate <=> Isocitrate. Reaction R01900 (BEI_3232, acnB), as in step 2 of module M00009.
4. Isocitrate <=> Glyoxylate. Isocitrate <=> Succinate + Glyoxylate (R00479, EC 4.1.3.1). Catalysed by isocitrate/methylisocitrate lyase: BEI_2464.
5. Acetyl-CoA + Glyoxylate <=> (S)-Malate. (S)-Malate + CoA <=> Acetyl-CoA + H2O + Glyoxylate (R00472, EC 2.3.3.9). Catalysed by malate synthase: aceB (BEI_0097).
6. (S)-Malate <=> Oxaloacetate. Reaction R00342 (mdh), as in step 10 of module M00009.

Threonine biosynthesis, aspartate => homoserine => threonine (module M00018, complete in this genome):
1. L-Aspartate <=> 4-Phospho-L-aspartate. Reaction R00480 (lysC2, lysC1), as in step 1 of module M00016.
2. 4-Phospho-L-aspartate <=> L-Aspartate 4-semialdehyde. Reaction R02291 (asd), as in step 2 of module M00016.
3. L-Aspartate 4-semialdehyde <=> L-Homoserine. L-Homoserine + NAD+ <=> L-Aspartate 4-semialdehyde + NADH + H+ (R01773, EC 1.1.1.3). Catalysed by homoserine dehydrogenase: BEI_3271; bifunctional aspartokinase / homoserine dehydrogenase 1: lysC1. Alternatively: L-Homoserine + NADP+ <=> L-Aspartate 4-semialdehyde + NADPH + H+ (R01775, EC 1.1.1.3). Catalysed by homoserine dehydrogenase: BEI_3271; bifunctional aspartokinase / homoserine dehydrogenase 1: lysC1.
4. L-Homoserine <=> O-Phospho-L-homoserine. ATP + L-Homoserine <=> ADP + O-Phospho-L-homoserine (R01771, EC 2.7.1.39). Catalysed by homoserine kinase type II: BEI_0265.
5. O-Phospho-L-homoserine <=> L-Threonine. O-Phospho-L-homoserine + H2O <=> L-Threonine + Orthophosphate (R01466, EC 4.2.3.1). Catalysed by threonine synthase: thrC (BEI_3270).

Pyrimidine deoxyribonucleotide biosynthesis, UDP => dTTP (module M00938, complete in this genome):
1. UDP <=> dUDP. Reaction R02018 (BEI_0357, BEI_3604, BEI_0356), as in step 7 of module M00053.
2. dUDP <=> dUTP. Reaction R02331 (ndk), as in step 8 of module M00053.
3. dUTP <=> dUMP. dUTP + H2O <=> dUMP + Diphosphate (R02100, EC 3.6.1.23). Catalysed by dUTP diphosphatase: dut (BEI_3244).
4. dUMP <=> dTMP. dUMP + 5,10-Methylenetetrahydrofolate <=> Dihydrofolate + dTMP (R02101, EC 2.1.1.45). Catalysed by thymidylate synthase: BEI_2820.
5. dTMP <=> dTDP. ATP + dTMP <=> ADP + dTDP (R02094, EC 2.7.4.9). Catalysed by dTMP kinase: tmk (BEI_1253).
6. dTDP <=> dTTP. ATP + dTDP <=> ADP + dTTP (R02093, EC 2.7.4.6). Catalysed by nucleoside-diphosphate kinase: ndk.

Adenine ribonucleotide degradation, AMP => Urate (module M00958, complete in this genome):
1. AMP <=> IMP. Reaction R00181. No gene is listed for this step.
2. IMP <=> Inosine. IMP + H2O <=> Inosine + Orthophosphate (R01126, EC 3.1.3.5, 3.1.3.-). Catalysed by 5'/3'-nucleotidase: surE (BEI_2895); 5'-nucleotidase / UDP-sugar diphosphatase: ushA (BEI_2607); GMP/IMP 5'-nucleotidase: yrfG (BEI_2840).
3. From the substrate of step 1: AMP <=> Adenosine. AMP + H2O <=> Adenosine + Orthophosphate (R00183, EC 3.1.3.5). Catalysed by 5'/3'-nucleotidase: surE; 5'-nucleotidase / UDP-sugar diphosphatase: ushA.
4. Adenosine <=> Inosine. Adenosine + H2O <=> Inosine + Ammonia (R01560, EC 3.5.4.4). Catalysed by purine-nucleoside/S-methyl-5'-thioadenosine phosphorylase / adenosine deaminase: yfiH (BEI_3323).
5. Inosine <=> Hypoxanthine. Inosine + Orthophosphate <=> Hypoxanthine + alpha-D-Ribose 1-phosphate (R01863, EC 2.4.2.1). Catalysed by purine-nucleoside phosphorylase: deoD (BEI_2613); purine-nucleoside/S-methyl-5'-thioadenosine phosphorylase / adenosine deaminase: yfiH.
6. Hypoxanthine <=> Xanthine. Hypoxanthine + NAD+ + H2O <=> Xanthine + NADH + H+ (R01768, EC 1.17.1.4). Catalysed by xanthine dehydrogenase YagR molybdenum-binding subunit: yagR (BEI_1460); xanthine dehydrogenase YagS FAD-binding subunit: yagS (BEI_1461); xanthine dehydrogenase small subunit: xdhA (BEI_1964); xanthine dehydrogenase large subunit: xdhB2 (BEI_1966); xanthine dehydrogenase YagT iron-sulfur-binding subunit: yagT (BEI_1462).
7. Xanthine <=> Urate. Xanthine + NAD+ + H2O <=> Urate + NADH + H+ (R02103, EC 1.17.1.4). Catalysed by xanthine dehydrogenase YagR molybdenum-binding subunit: yagR; xanthine dehydrogenase YagS FAD-binding subunit: yagS; xanthine dehydrogenase small subunit: xdhA; xanthine dehydrogenase large subunit: xdhB2; xanthine dehydrogenase YagT iron-sulfur-binding subunit: yagT.

Guanine ribonucleotide biosynthesis, IMP => GDP,GTP (module M00050, complete in this genome):
1. IMP <=> Xanthosine 5'-phosphate. IMP + NAD+ + H2O <=> Xanthosine 5'-phosphate + NADH + H+ (R01130, EC 1.1.1.205). Catalysed by IMP dehydrogenase: BEI_3104.
2. Xanthosine 5'-phosphate <=> GMP. ATP + Xanthosine 5'-phosphate + Ammonia <=> AMP + Diphosphate + GMP (R01230, EC 6.3.5.2). Catalysed by GMP synthase (glutamine-hydrolysing): BEI_2641, BEI_3103. Alternatively: ATP + Xanthosine 5'-phosphate + L-Glutamine + H2O <=> AMP + Diphosphate + GMP + L-Glutamate (R01231, EC 6.3.5.2). Catalysed by GMP synthase (glutamine-hydrolysing): BEI_2641, BEI_3103.
3. GMP <=> GDP. ATP + GMP <=> ADP + GDP (R00332, EC 2.7.4.8). Catalysed by guanylate kinase: BEI_3734.
4. GDP <=> GTP. ATP + GDP <=> ADP + GTP (R00330, EC 2.7.4.6). Catalysed by nucleoside-diphosphate kinase: ndk.

Pyrimidine ribonucleotide biosynthesis, UMP => UDP/UTP,CDP/CTP (module M00052, complete in this genome):
1. UMP <=> UDP. ATP + UMP <=> ADP + UDP (R00158, EC 2.7.4.22). Catalysed by uridylate kinase: pyrH (BEI_3216).
2. UDP <=> UTP. ATP + UDP <=> ADP + UTP (R00156, EC 2.7.4.6). Catalysed by nucleoside-diphosphate kinase: ndk.
3. UTP <=> CTP. ATP + UTP + Ammonia <=> ADP + Orthophosphate + CTP (R00571, EC 6.3.4.2). Catalysed by CTP synthase: pyrG (BEI_3159). Alternatively: ATP + UTP + L-Glutamine + H2O <=> ADP + Orthophosphate + CTP + L-Glutamate (R00573, EC 6.3.4.2). Catalysed by CTP synthase: pyrG.
4. CTP <=> CDP. ATP + CDP <=> ADP + CTP (R00570, EC 2.7.4.6). Catalysed by nucleoside-diphosphate kinase: ndk.

Ectoine biosynthesis, aspartate => ectoine (module M00033, complete in this genome):
1. L-Aspartate <=> 4-Phospho-L-aspartate. Reaction R00480 (lysC2, lysC1), as in step 1 of module M00016.
2. 4-Phospho-L-aspartate <=> L-Aspartate 4-semialdehyde. Reaction R02291 (asd), as in step 2 of module M00016.
3. L-Aspartate 4-semialdehyde <=> L-2,4-Diaminobutanoate. L-Glutamate + L-Aspartate 4-semialdehyde <=> 2-Oxoglutarate + L-2,4-Diaminobutanoate (R06977, EC 2.6.1.76). Catalysed by diaminobutyrate-2-oxoglutarate transaminase: ectB (BEI_1835); L-2,4-diaminobutyrate transaminase: doeD (BEI_2951).
4. L-2,4-Diaminobutanoate <=> N(gamma)-Acetyldiaminobutyrate. L-2,4-Diaminobutanoate + Acetyl-CoA <=> N(gamma)-Acetyldiaminobutyrate + CoA (R06978, EC 2.3.1.178). Catalysed by L-2,4-diaminobutyric acid acetyltransferase: ectA (BEI_1836).
5. N(gamma)-Acetyldiaminobutyrate <=> Ectoine. N(gamma)-Acetyldiaminobutyrate <=> H2O + Ectoine (R06979, EC 4.2.1.108). Catalysed by L-ectoine synthase: ectC (BEI_1834).

ADP-LDmanHep biosynthesis, sedoheptulose-7P => ADP-LDmanHep (module M00064, complete in this genome):
1. Sedoheptulose 7-phosphate <=> D-glycero-beta-D-manno-Heptose 7-phosphate (R05645, EC 5.3.1.28). Catalysed by D-sedoheptulose 7-phosphate isomerase: gmhA1 (BEI_1198), gmhA2 (BEI_1278).
2. D-glycero-beta-D-manno-Heptose 7-phosphate <=> D-glycero-beta-D-manno-Heptose 1,7-bisphosphate. ATP + D-glycero-beta-D-manno-Heptose 7-phosphate <=> ADP + D-glycero-beta-D-manno-Heptose 1,7-bisphosphate (R05646, EC 2.7.1.167). Catalysed by D-beta-D-heptose 7-phosphate kinase / D-beta-D-heptose 1-phosphate adenosyltransferase: gmhC (BEI_0016).
3. D-glycero-beta-D-manno-Heptose 1,7-bisphosphate <=> D-glycero-beta-D-manno-Heptose 1-phosphate. D-glycero-beta-D-manno-Heptose 1,7-bisphosphate + H2O <=> D-glycero-beta-D-manno-Heptose 1-phosphate + Orthophosphate (R05647, EC 3.1.3.82). Catalysed by D-glycero-D-manno-heptose 1,7-bisphosphate phosphatase: gmhB (BEI_0005).
4. D-glycero-beta-D-manno-Heptose 1-phosphate <=> ADP-D-glycero-beta-D-manno-heptose. ATP + D-glycero-beta-D-manno-Heptose 1-phosphate <=> Diphosphate + ADP-D-glycero-beta-D-manno-heptose (R05644, EC 2.7.7.70). Catalysed by D-beta-D-heptose 7-phosphate kinase / D-beta-D-heptose 1-phosphate adenosyltransferase: gmhC.
5. ADP-D-glycero-beta-D-manno-heptose <=> ADP-L-glycero-beta-D-manno-heptose (R05176, EC 5.1.3.20). Catalysed by ADP-L-glycero-D-manno-heptose 6-epimerase: gmhD (BEI_0008).

Pantothenate biosynthesis, valine/L-aspartate => pantothenate (module M00119, complete in this genome):
1. L-Valine <=> 3-Methyl-2-oxobutanoic acid. Reaction R01214 (BEI_0379, BEI_1489), as in step 5 of module M00019.
2. 3-Methyl-2-oxobutanoic acid <=> 2-Dehydropantoate. 5,10-Methylenetetrahydrofolate + 3-Methyl-2-oxobutanoic acid + H2O <=> Tetrahydrofolate + 2-Dehydropantoate (R01226, EC 2.1.2.11). Catalysed by 3-methyl-2-oxobutanoate hydroxymethyltransferase: panB (BEI_0193).
3. 2-Dehydropantoate <=> (R)-Pantoate. (R)-Pantoate + NADP+ <=> 2-Dehydropantoate + NADPH + H+ (R02472, EC 1.1.1.169). Catalysed by 2-dehydropantoate 2-reductase: panE1 (BEI_0960), panE2 (BEI_1302).
4. New starting compound: L-Aspartate <=> beta-Alanine. L-Aspartate <=> beta-Alanine + CO2 (R00489, EC 4.1.1.11, 4.1.1.15). Catalysed by aspartate 1-decarboxylase: panD (BEI_0191); glutamate decarboxylase: BEI_1071.
5. (R)-Pantoate + beta-Alanine <=> Pantothenate. ATP + (R)-Pantoate + beta-Alanine <=> AMP + Diphosphate + Pantothenate (R02473, EC 6.3.2.1). Catalysed by pantoate--beta-alanine ligase: panC (BEI_0192).

Pentose phosphate pathway, non-oxidative phase, fructose-6P => ribose-5P (module M00007, complete in this genome):
1. D-Fructose 6-phosphate + D-Glyceraldehyde 3-phosphate <=> D-Erythrose 4-phosphate + D-Xylulose 5-phosphate (R01067, EC 2.2.1.1). Catalysed by transketolase: BEI_2603, BEI_3483.
2. D-Erythrose 4-phosphate + D-Fructose 6-phosphate <=> Sedoheptulose 7-phosphate + D-Glyceraldehyde 3-phosphate. Sedoheptulose 7-phosphate + D-Glyceraldehyde 3-phosphate <=> D-Erythrose 4-phosphate + D-Fructose 6-phosphate (R08575, EC 2.2.1.2). Catalysed by transaldolase: BEI_2268, BEI_2604.
3. Sedoheptulose 7-phosphate + D-Glyceraldehyde 3-phosphate <=> D-Ribose 5-phosphate + D-Xylulose 5-phosphate (R01641, EC 2.2.1.1). Catalysed by transketolase: BEI_2603, BEI_3483.
4. D-Xylulose 5-phosphate <=> D-Ribulose 5-phosphate. D-Ribulose 5-phosphate <=> D-Xylulose 5-phosphate (R01529, EC 5.1.3.1). Catalysed by ribulose-phosphate 3-epimerase: rpe (BEI_0872).
5. D-Ribulose 5-phosphate <=> D-Ribose 5-phosphate. D-Ribose 5-phosphate <=> D-Ribulose 5-phosphate (R01056, EC 5.3.1.6). Catalysed by ribose 5-phosphate isomerase A: rpiA (BEI_0018).

Coenzyme A biosynthesis, pantothenate => CoA (module M00120, complete in this genome):
1. Pantothenate <=> D-4'-Phosphopantothenate. ATP + Pantothenate <=> ADP + D-4'-Phosphopantothenate (R03018, EC 2.7.1.33). Catalysed by type III pantothenate kinase: coaX (BEI_3453).
2. D-4'-Phosphopantothenate <=> (R)-4'-Phosphopantothenoyl-L-cysteine. CTP + D-4'-Phosphopantothenate + L-Cysteine <=> CMP + Diphosphate + (R)-4'-Phosphopantothenoyl-L-cysteine (R04231, EC 6.3.2.5). Catalysed by phosphopantothenoylcysteine decarboxylase / phosphopantothenate---cysteine ligase: coaBC (BEI_3243).
3. (R)-4'-Phosphopantothenoyl-L-cysteine <=> Pantetheine 4'-phosphate. (R)-4'-Phosphopantothenoyl-L-cysteine <=> Pantetheine 4'-phosphate + CO2 (R03269, EC 4.1.1.36). Catalysed by phosphopantothenoylcysteine decarboxylase / phosphopantothenate---cysteine ligase: coaBC.
4. Pantetheine 4'-phosphate <=> Dephospho-CoA. ATP + Pantetheine 4'-phosphate <=> Diphosphate + Dephospho-CoA (R03035, EC 2.7.7.3). Catalysed by pantetheine-phosphate adenylyltransferase: BEI_0292.
5. Dephospho-CoA <=> CoA. ATP + Dephospho-CoA <=> ADP + CoA (R00130, EC 2.7.1.24). Catalysed by dephospho-CoA kinase: coaE (BEI_1627).

Biotin biosynthesis, pimeloyl-ACP/CoA => biotin (module M00123, complete in this genome):
1. Pimeloyl-[acyl-carrier protein] <=> 8-Amino-7-oxononanoate. Pimeloyl-[acyl-carrier protein] + L-Alanine <=> 8-Amino-7-oxononanoate + Acyl-carrier protein + CO2 (R10124, EC 2.3.1.47). Catalysed by 8-amino-7-oxononanoate synthase: bioF (BEI_2235).
2. New starting compound: Pimeloyl-CoA <=> 8-Amino-7-oxononanoate. Pimeloyl-CoA + L-Alanine <=> 8-Amino-7-oxononanoate + CoA + CO2 (R03210, EC 2.3.1.47). Catalysed by 8-amino-7-oxononanoate synthase: bioF.
3. 8-Amino-7-oxononanoate <=> 7,8-Diaminononanoate. S-Adenosyl-L-methionine + 8-Amino-7-oxononanoate <=> S-Adenosyl-4-methylthio-2-oxobutanoate + 7,8-Diaminononanoate (R03231, EC 2.6.1.62). Catalysed by adenosylmethionine---8-amino-7-oxononanoate aminotransferase: bioA (BEI_2242).
4. 7,8-Diaminononanoate <=> Dethiobiotin. ATP + 7,8-Diaminononanoate + CO2 <=> ADP + Orthophosphate + Dethiobiotin (R03182, EC 6.3.3.3). Catalysed by dethiobiotin synthetase: bioD (BEI_2238).
5. Dethiobiotin <=> Biotin. Dethiobiotin + Sulfur donor + 2 S-Adenosyl-L-methionine + 2 e- + 2 H+ <=> Biotin + 2 L-Methionine + 2 5'-Deoxyadenosine (R01078, EC 2.8.1.6). Catalysed by biotin synthase: bioB (BEI_2234).

Galactonate degradation, De Ley-Doudoroff pathway, galactonate => glycerate-3P (module M00552, complete in this genome):
1. D-Galactonate <=> 2-Dehydro-3-deoxy-D-galactonate. D-Galactonate <=> 2-Dehydro-3-deoxy-D-galactonate + H2O (R03033, EC 4.2.1.6). Catalysed by galactonate dehydratase: dgoD (BEI_0974).
2. 2-Dehydro-3-deoxy-D-galactonate <=> 2-Dehydro-3-deoxy-6-phospho-D-galactonate. ATP + 2-Dehydro-3-deoxy-D-galactonate <=> ADP + 2-Dehydro-3-deoxy-6-phospho-D-galactonate (R03387, EC 2.7.1.58). Catalysed by 2-dehydro-3-deoxygalactonokinase: dgoK (BEI_0976).
3. 2-Dehydro-3-deoxy-6-phospho-D-galactonate <=> D-Glyceraldehyde 3-phosphate. 2-Dehydro-3-deoxy-6-phospho-D-galactonate <=> Pyruvate + D-Glyceraldehyde 3-phosphate (R01064, EC 4.1.2.21). Catalysed by 2-dehydro-3-deoxyphosphogalactonate aldolase: dgoA (BEI_0975).
4. D-Glyceraldehyde 3-phosphate <=> 3-Phospho-D-glyceroyl phosphate. Reaction R01061 (BEI_0157, BEI_2168), as in step 6 of module M00001.
5. 3-Phospho-D-glyceroyl phosphate <=> 3-Phospho-D-glycerate. Reaction R01512 (BEI_3489), as in step 7 of module M00001.

Molybdenum cofactor biosynthesis, GTP => molybdenum cofactor (module M00880, complete in this genome):
1. GTP <=> (8S)-3',8-Cyclo-7,8-dihydroguanosine 5'-triphosphate. GTP + S-Adenosyl-L-methionine + Reduced acceptor <=> (8S)-3',8-Cyclo-7,8-dihydroguanosine 5'-triphosphate + 5'-Deoxyadenosine + L-Methionine + Acceptor (R09394, EC 4.1.99.22). Catalysed by GTP 3',8-cyclase: moaA (BEI_1642).
2. (8S)-3',8-Cyclo-7,8-dihydroguanosine 5'-triphosphate <=> Precursor Z. (8S)-3',8-Cyclo-7,8-dihydroguanosine 5'-triphosphate + H2O <=> Precursor Z + Diphosphate (R11372, EC 4.6.1.17). Catalysed by cyclic pyranopterin monophosphate synthase: moaC (BEI_1640).
3. Precursor Z <=> Molybdopterin. Precursor Z + 2 Thiocarboxy-[sulfur-carrier protein] <=> Molybdopterin + 2 Sulfur-carrier protein (R09395, EC 2.8.1.12). Catalysed by molybdopterin synthase catalytic subunit: BEI_1641.
4. Molybdopterin <=> Adenylated molybdopterin. ATP + Molybdopterin <=> Diphosphate + Adenylated molybdopterin (R09726, EC 2.7.7.75). Catalysed by molybdopterin adenylyltransferase: moaB1 (BEI_1792), moaB2 (BEI_3571).
5. Adenylated molybdopterin <=> Molybdoenzyme molybdenum cofactor. Adenylated molybdopterin + Molybdate <=> Molybdoenzyme molybdenum cofactor + AMP + H2O (R09735, EC 2.10.1.1). Catalysed by molybdopterin molybdotransferase: moeA1 (BEI_1639), moeA2 (BEI_1791), moeA3 (BEI_3570).

GABA (gamma-Aminobutyrate) shunt (module M00027, complete in this genome):
1. L-Glutamate <=> 4-Aminobutanoate. L-Glutamate <=> 4-Aminobutanoate + CO2 (R00261, EC 4.1.1.15). Catalysed by glutamate decarboxylase: BEI_1071.
2. 4-Aminobutanoate <=> Succinate semialdehyde. 4-Aminobutanoate + 2-Oxoglutarate <=> Succinate semialdehyde + L-Glutamate (R01648, EC 2.6.1.19). Catalysed by 4-aminobutyrate aminotransferase / (S)-3-amino-2-methylpropionate transaminase / 5-aminovalerate transaminase: gabT (BEI_2474).
3. Succinate semialdehyde <=> Succinate. Succinate semialdehyde + NAD+ + H2O <=> Succinate + NADH + H+ (R00713, EC 1.2.1.16). Catalysed by succinate-semialdehyde dehydrogenase / glutarate-semialdehyde dehydrogenase: gabD1 (BEI_2041), gabD2 (BEI_2228), gabD3 (BEI_2473). Alternatively: Succinate semialdehyde + NADP+ + H2O <=> Succinate + NADPH + H+ (R00714, EC 1.2.1.16, 1.2.1.79). Catalysed by succinate-semialdehyde dehydrogenase / glutarate-semialdehyde dehydrogenase: gabD1, gabD2, gabD3.

Adenine ribonucleotide biosynthesis, IMP => ADP,ATP (module M00049, complete in this genome):
1. IMP <=> N6-(1,2-Dicarboxyethyl)-AMP. GTP + IMP + L-Aspartate <=> GDP + Orthophosphate + N6-(1,2-Dicarboxyethyl)-AMP (R01135, EC 6.3.4.4). Catalysed by adenylosuccinate synthase: purA (BEI_2765).
2. N6-(1,2-Dicarboxyethyl)-AMP <=> AMP. N6-(1,2-Dicarboxyethyl)-AMP <=> Fumarate + AMP (R01083, EC 4.3.2.2). Catalysed by adenylosuccinate lyase: purB.
3. AMP <=> ADP. ATP + AMP <=> 2 ADP (R00127, EC 2.7.4.3). Catalysed by adenylate kinase: adk (BEI_0676).
4. ADP <=> ATP. ATP + NDP <=> ADP + Nucleoside triphosphate (R00331, EC 2.7.4.6). Catalysed by nucleoside-diphosphate kinase: ndk.

Polyamine biosynthesis, arginine => agmatine => putrescine => spermidine (module M00133, complete in this genome):
1. L-Arginine <=> Agmatine. L-Arginine <=> Agmatine + CO2 (R00566, EC 4.1.1.19). Catalysed by arginine decarboxylase: speA (BEI_0264).
2. Agmatine <=> Putrescine. Agmatine + H2O <=> Putrescine + Urea (R01157, EC 3.5.3.11). Catalysed by agmatinase: speB (BEI_0328).
3. New starting compound: S-Adenosyl-L-methionine <=> S-Adenosylmethioninamine. S-Adenosyl-L-methionine + H+ <=> S-Adenosylmethioninamine + CO2 (R00178, EC 4.1.1.50). Catalysed by S-adenosylmethionine decarboxylase: speD (BEI_0753).
4. S-Adenosylmethioninamine + Putrescine <=> Spermidine. S-Adenosylmethioninamine + Putrescine <=> 5'-Methylthioadenosine + Spermidine (R01920, EC 2.5.1.16). Catalysed by spermidine synthase: speE (BEI_0061).

CMP-KDO biosynthesis, ribulose-5P => CMP-KDO (module M00063, complete in this genome):
1. D-Ribulose 5-phosphate <=> D-Arabinose 5-phosphate. D-Arabinose 5-phosphate <=> D-Ribulose 5-phosphate (R01530, EC 5.3.1.13). Catalysed by arabinose-5-phosphate isomerase: kdsD (BEI_1175).
2. D-Arabinose 5-phosphate <=> 3-Deoxy-D-manno-octulosonate 8-phosphate. 3-Deoxy-D-manno-octulosonate 8-phosphate + Orthophosphate <=> Phosphoenolpyruvate + D-Arabinose 5-phosphate + H2O (R03254, EC 2.5.1.55). Catalysed by 2-dehydro-3-deoxyphosphooctonate aldolase (KDO 8-P synthase): kdsA (BEI_3158).
3. 3-Deoxy-D-manno-octulosonate 8-phosphate <=> 3-Deoxy-D-manno-octulosonate. 3-Deoxy-D-manno-octulosonate 8-phosphate + H2O <=> 3-Deoxy-D-manno-octulosonate + Orthophosphate (R03350, EC 3.1.3.45). Catalysed by 3-deoxy-D-manno-octulosonate 8-phosphate phosphatase (KDO 8-P phosphatase): kdsC (BEI_1174).
4. 3-Deoxy-D-manno-octulosonate <=> CMP-3-deoxy-D-manno-octulosonate. CTP + 3-Deoxy-D-manno-octulosonate <=> Diphosphate + CMP-3-deoxy-D-manno-octulosonate (R03351, EC 2.7.7.38). Catalysed by 3-deoxy-manno-octulosonate cytidylyltransferase (CMP-KDO synthetase): kdsB (BEI_1235).

C1-unit interconversion, prokaryotes (module M00140, complete in this genome):
1. Tetrahydrofolate <=> 5,10-Methylenetetrahydrofolate. Reaction R00945 (glyA1, glyA2), as in step 4 of module M00975.
2. 5,10-Methylenetetrahydrofolate <=> 5,10-Methenyltetrahydrofolate. 5,10-Methylenetetrahydrofolate + NADP+ <=> 5,10-Methenyltetrahydrofolate + NADPH (R01220, EC 1.5.1.5). Catalysed by methylenetetrahydrofolate dehydrogenase (NADP+) / methenyltetrahydrofolate cyclohydrolase: folD1 (BEI_1406), folD2 (BEI_1719), folD3 (BEI_1727).
3. 5,10-Methenyltetrahydrofolate <=> 10-Formyltetrahydrofolate. 5,10-Methenyltetrahydrofolate + H2O <=> 10-Formyltetrahydrofolate + H+ (R01655, EC 3.5.4.9). Catalysed by methylenetetrahydrofolate dehydrogenase (NADP+) / methenyltetrahydrofolate cyclohydrolase: folD1, folD2, folD3.
4. 10-Formyltetrahydrofolate <=> Tetrahydrofolate. Tetrahydrofolate + Formate + ATP <=> ADP + Orthophosphate + 10-Formyltetrahydrofolate (R00943, EC 6.3.4.3). Catalysed by formate--tetrahydrofolate ligase: fhs (BEI_3706).

Histidine degradation, histidine => N-formiminoglutamate => glutamate (module M00045, complete in this genome):
1. L-Histidine <=> Urocanate. L-Histidine <=> Urocanate + Ammonia (R01168, EC 4.3.1.3). Catalysed by histidine ammonia-lyase: hutH (BEI_1956).
2. Urocanate <=> 4-Imidazolone-5-propanoate. 4-Imidazolone-5-propanoate <=> Urocanate + H2O (R02914, EC 4.2.1.49). Catalysed by urocanate hydratase: hutU (BEI_1955).
3. 4-Imidazolone-5-propanoate <=> N-Formimino-L-glutamate. 4-Imidazolone-5-propanoate + H2O <=> N-Formimino-L-glutamate (R02288, EC 3.5.2.7). Catalysed by imidazolonepropionase: hutI (BEI_1953).
4. N-Formimino-L-glutamate <=> N-Formyl-L-glutamate. Reaction R02286. No gene is listed for this step.
5. N-Formyl-L-glutamate <=> L-Glutamate. Reaction R00525. No gene is listed for this step.
  Alternative to steps 4-5: N-Formimino-L-glutamate <=> L-Glutamate. N-Formimino-L-glutamate + H2O <=> L-Glutamate + Formamide (R02285, EC 3.5.3.8). Catalysed by formiminoglutamase: hutG (BEI_1954).

Entner-Doudoroff pathway, glucose-6P => glyceraldehyde-3P + pyruvate (module M00008, complete in this genome):
1. beta-D-Glucose 6-phosphate <=> D-Glucono-1,5-lactone 6-phosphate. beta-D-Glucose 6-phosphate + NADP+ <=> D-Glucono-1,5-lactone 6-phosphate + NADPH + H+ (R02736, EC 1.1.1.363, 1.1.1.49). Catalysed by glucose-6-phosphate 1-dehydrogenase: BEI_2913.
2. D-Glucono-1,5-lactone 6-phosphate <=> 6-Phospho-D-gluconate. D-Glucono-1,5-lactone 6-phosphate + H2O <=> 6-Phospho-D-gluconate (R02035, EC 3.1.1.31). Catalysed by 6-phosphogluconolactonase: BEI_2912.
3. 6-Phospho-D-gluconate <=> 2-Dehydro-3-deoxy-6-phospho-D-gluconate. 6-Phospho-D-gluconate <=> 2-Dehydro-3-deoxy-6-phospho-D-gluconate + H2O (R02036, EC 4.2.1.12). Catalysed by phosphogluconate dehydratase: edd (BEI_2901).
4. 2-Dehydro-3-deoxy-6-phospho-D-gluconate <=> D-Glyceraldehyde 3-phosphate + Pyruvate (R05605, EC 4.1.2.14). Catalysed by 2-dehydro-3-deoxyphosphogluconate aldolase / (4S)-4-hydroxy-2-oxoglutarate aldolase: eda (BEI_2911).

Glycine cleavage system (module M00621, complete in this genome):
1. Glycine + Lipoylprotein <=> [Protein]-S8-aminomethyldihydrolipoyllysine + CO2 (R03425, EC 1.4.4.2). Catalysed by glycine cleavage system P protein (glycine dehydrogenase): BEI_1911.
2. [Protein]-S8-aminomethyldihydrolipoyllysine + Tetrahydrofolate <=> Dihydrolipoylprotein + 5,10-Methylenetetrahydrofolate + Ammonia (R04125, EC 2.1.2.10). Catalysed by glycine cleavage system T protein (aminomethyltransferase): gcvT2 (BEI_1907).
3. Dihydrolipoylprotein <=> Lipoylprotein. Dihydrolipoylprotein + NAD+ <=> Lipoylprotein + NADH + H+ (R03815, EC 1.8.1.4). Catalysed by dihydrolipoyl dehydrogenase: BEI_0583, BEI_1412, BEI_2500.
4. From the substrate of step 2: Glycine + Tetrahydrofolate <=> Ammonia + 5,10-Methylenetetrahydrofolate. Glycine + Tetrahydrofolate + NAD+ <=> 5,10-Methylenetetrahydrofolate + Ammonia + CO2 + NADH + H+ (R01221, EC 1.4.1.27). Catalysed by glycine cleavage system P protein (glycine dehydrogenase): BEI_1911; dihydrolipoyl dehydrogenase: BEI_0583, BEI_1412, BEI_2500; glycine cleavage system T protein (aminomethyltransferase): gcvT2; glycine cleavage system H protein: gcvH (BEI_1910).
